One subsystem of Published model iND750, a genome-scale metabolic model of Saccharomyces cerevisiae S288C: 25 reactions and 24 genes.
The model file names no subsystems; reactions are grouped by the subsystem or pathway that their identifiers have in BiGG, VMH, KEGG or MetaCyc, so a group may be only a fragment of its pathway.

reaction | equation | compartment | EC | gene rule | PMID
adenosine transport in via proton symport | Adenosine [extraorganism] + H+ [extraorganism] → Adenosine [cytosol] + H+ [cytosol] | several | - | - | -
L-asparagine reversible transport via proton symport | L-Asparagine [extraorganism] + H+ [extraorganism] ⇌ L-Asparagine [cytosol] + H+ [cytosol] | several | - | DIP5 or GAP1 or GNP1 or AGP1 | -
L-aspartate reversible transport via proton symport | L-Aspartate [extraorganism] + H+ [extraorganism] ⇌ L-Aspartate [cytosol] + H+ [cytosol] | several | - | AGP3 or DIP5 or GAP1 | -
cytosine transport in via proton symport | Cytosine [extraorganism] + H+ [extraorganism] → Cytosine [cytosol] + H+ [cytosol] | several | - | TPN1 or YER060W-A or FCY21 or FCY2 | -
cytidine transport in via proton symport | Cytidine [extraorganism] + H+ [extraorganism] → Cytidine [cytosol] + H+ [cytosol] | several | - | - | -
dihydoorotic acid (ubiquinone-6) | (S)-Dihydroorotate [cytosol] + Ubiquinone-6 [mitochondria] ⇌ Orotate [cytosol] + Ubiquinol-6 [mitochondria] | several | - | URA1 | -
fumarate reversible transport via symport | Fumarate [extraorganism] + H+ [extraorganism] ⇌ Fumarate [cytosol] + H+ [cytosol] | several | - | - | -
D-galactose transport in via proton symport | D-Galactose [extraorganism] + H+ [extraorganism] → D-Galactose [cytosol] + H+ [cytosol] | several | - | STL1 or HXT14 or GAL2 or HXT11 or HXT10 or HXT9 | -
L-glutamate transport via proton symport, reversible | L-Glutamate [extraorganism] + H+ [extraorganism] ⇌ L-Glutamate [cytosol] + H+ [cytosol] | several | - | AGP1 or AGP3 or GAP1 or STL1 or DIP5 | -
L-histidine reversible transport via proton symport | H+ [extraorganism] + L-Histidine [extraorganism] ⇌ H+ [cytosol] + L-Histidine [cytosol] | several | - | AGP1 or GAP1 or HIP1 or TAT1 | -
L-isoleucine reversible transport via proton symport | H+ [extraorganism] + L-Isoleucine [extraorganism] ⇌ H+ [cytosol] + L-Isoleucine [cytosol] | several | - | AGP1 or GAP1 or TAT1 or BAP2 or BAP3 | -
inositol transport in via proton symport | H+ [extraorganism] + myo-Inositol [extraorganism] → H+ [cytosol] + myo-Inositol [cytosol] | several | - | ITR1 or ITR2 | -
inosine transport in via proton symport | H+ [extraorganism] + Inosine [extraorganism] → H+ [cytosol] + Inosine [cytosol] | several | - | - | -
L-leucine reversible transport via proton symport | H+ [extraorganism] + L-Leucine [extraorganism] ⇌ H+ [cytosol] + L-Leucine [cytosol] | several | - | BAP3 or GNP1 or TAT1 or BAP2 or AGP1 or GAP1 | -
L-malate reversible transport via proton symport | H+ [extraorganism] + L-Malate [extraorganism] ⇌ H+ [cytosol] + L-Malate [cytosol] | several | - | - | -
L-phenylalanine reversible transport via proton symport | H+ [extraorganism] + L-Phenylalanine [extraorganism] ⇌ H+ [cytosol] + L-Phenylalanine [cytosol] | several | - | AGP1 or GAP1 or BAP3 or TAT2 or BAP2 | -
riboflavin transport in via proton symport | H+ [extraorganism] + Riboflavin [extraorganism] → H+ [cytosol] + Riboflavin [cytosol] | several | - | - | -
L-serine reversible transport via proton symport | H+ [extraorganism] + L-Serine [extraorganism] ⇌ H+ [cytosol] + L-Serine [cytosol] | several | - | AGP1 or AGP3 or DIP5 or GNP1 or GAP1 | -
thymidine transport in via proton symport | H+ [extraorganism] + Thymidine [extraorganism] → H+ [cytosol] + Thymidine [cytosol] | several | - | - | -
L-threonine reversible transport via proton symport | H+ [extraorganism] + L-Threonine [extraorganism] ⇌ H+ [cytosol] + L-Threonine [cytosol] | several | - | AGP1 or TAT1 or GAP1 or GNP1 | -
L-tryptophan reversible transport via proton symport | H+ [extraorganism] + L-Tryptophan [extraorganism] ⇌ H+ [cytosol] + L-Tryptophan [cytosol] | several | - | TAT2 or GAP1 or TAT1 or BAP2 or BAP3 | -
Tetradecanoate (n-C14:0) transport in via uniport | tetradecanoate (n-C14:0) [extraorganism] → tetradecanoate (n-C14:0) [cytosol] | several | - | - | -
L-tyrosine reversible transport via proton symport | H+ [extraorganism] + L-Tyrosine [extraorganism] ⇌ H+ [cytosol] + L-Tyrosine [cytosol] | several | - | BAP2 or BAP3 or TAT1 or TAT2 or AGP1 or GAP1 | -
uracil transport in via proton symport | H+ [extraorganism] + Uracil [extraorganism] → H+ [cytosol] + Uracil [cytosol] | several | - | FUR4 | -
L-valine reversible transport via proton symport | H+ [extraorganism] + L-Valine [extraorganism] ⇌ H+ [cytosol] + L-Valine [cytosol] | several | - | BAP3 or AGP1 or GAP1 or TAT1 or BAP2 | -

Genes: DIP5, GAP1, GNP1, AGP1, AGP3, TPN1, YER060W-A, FCY21, FCY2, URA1, STL1, HXT14, GAL2, HXT11, HXT10, HXT9, HIP1, TAT1, BAP2, BAP3, ITR1, ITR2, TAT2, FUR4

Subsystem: Transport